One subsystem of Gut microbiome atlas model msp_0512, a genome-scale metabolic model of [Firmicutes] bacterium CAG:321 (metagenomic species pangenome msp_0512): 17 reactions.
The model file names no subsystems; reactions are grouped by the subsystem or pathway that their identifiers have in BiGG, VMH, KEGG or MetaCyc, so a group may be only a fragment of its pathway.

- 2 5-Aminolevulinate → 2 H2O + H+ + Porphobilinogen in the cytosol. 5-Aminolevulinate hydro-lyase(adding 5-aminolevulinate and (EC 4.2.1.24), no gene assigned.
- H2O + 4 Porphobilinogen → 4 NH3 + Hydroxymethylbilane in the cytosol. Porphobilinogen ammonia-lyase (polymerizing) (EC 2.5.1.61, 4.3.1.8), no gene assigned.
- Hydroxymethylbilane ⇌ H2O + UroporphyrinogenIII in the cytosol. Hydroxymethylbilane hydro-lyase(cyclizing) (EC 4.2.1.75), no gene assigned.
- Protoporphyrin + Fe2+ → Heme + 2 H+ in the cytosol. Protoporphyrin ferro-lyase (EC 4.99.1.1), no gene assigned.
- 5-Aminolevulinate ⇌ L-Glutamate1-semialdehyde in the cytosol. (S)-4-Amino-5-oxopentanoate 4,5-aminomutase (EC 5.4.3.8), no gene assigned.
- NADPH + H+ + L-Glutamyl-tRNA-Glu ⇌ NADP + L-Glutamate1-semialdehyde + tRNA-Glu in the cytosol. L-glutamate-semialdehyde: NADP+ (EC 1.2.1.70), no gene assigned.
- ATP + L-Glutamate + H+ + tRNA-Glu → PPi + AMP + L-Glutamyl-tRNA-Glu in the cytosol. L-Glutamate:tRNA(Glu) ligase (AMP-forming) (EC 6.1.1.17, 6.1.1.24), no gene assigned.
- Nicotinate ribonucleotide + Dimethylbenzimidazole ⇌ H+ + Niacin + alpha-Ribazole 5'-phosphate in the cytosol. Nicotinate-nucleotide:dimethylbenzimidazole (EC 2.4.2.21), no gene assigned.
- H2O + alpha-Ribazole 5'-phosphate → Phosphate + H+ + alpha-Ribazole in the cytosol. alpha-ribazole 5-phosphate phosphatase (EC 3.1.3.73), no gene assigned.
- alpha-Ribazole + Adenosylcobinamide-GDP ⇌ GMP + Calomide in the cytosol. Adenosylcobalamin 5'-phosphate synthase (EC 2.7.8.26), no gene assigned.
- Cobalt-precorrin 2 → 2 H+ + Co2+ + Sirohydrochlorin in the cytosol. sirohydrochlorin cobalt-lyase (EC 4.99.1.3), no gene assigned.
- H2O + ATP + Co2+ + Hydrogenobyrinate diamide ⇌ ADP + Phosphate + 2 H+ + Cob(II)yrinate diamide in the cytosol. cobaltochelatase (EC 6.6.1.2), no gene assigned.
- H+ + L-Threonine phosphate → CO2 + (R)-1-Aminopropan-2-yl phosphate in the cytosol. L-threonine-O-3-phosphate carboxy-lyase (EC 4.1.1.81), no gene assigned.
- S-Adenosyl-L-methionine + H+ + Precorrin 2 ⇌ S-Adenosyl-homocysteine + Precorrin 3A in the cytosol. S-Adenosyl-L-methionine:precorrin-4 C20-methyltransferase (EC 2.1.1.130), no gene assigned.
- S-Adenosyl-homocysteine + H+ + Cobalt-precorrin 6 → S-Adenosyl-L-methionine + Cobalt-precorrin 5B in the cytosol. rxn07587 (EC 2.1.1.195), no gene assigned.
- 2 S-Adenosyl-L-methionine + CoproporphyrinogenIII ⇌ 2 CO2 + 2 L-Methionine + ProtoporphyrinogenIX + 2 5'-Deoxyadenosine in the cytosol. coproporphyrinogen-III:S-adenosyl-L-methionine (EC 1.3.99.22), no gene assigned.
- S-Adenosyl-L-methionine + Cobalt-precorrin 2 ⇌ S-Adenosyl-homocysteine + Cobalt-factor III in the cytosol. S-adenosyl-L-methionine:cobalt-factor-II C20-methyltransferase (EC 2.1.1.151), no gene assigned.

Subsystem: Porphyrin and chlorophyll metabolism